Galactose metabolism in Saccharomyces cerevisiae S288C
Subsystem of wProt1 (hongzhonglu/digital_cell_course), a genome-scale metabolic model of Saccharomyces cerevisiae S288C. It holds 19 reactions and 21 genes.
The model file names no subsystems; reactions are grouped by the subsystem or pathway that their identifiers have in BiGG, VMH, KEGG or MetaCyc, so a group may be only a fragment of its pathway.

- H2O + maltose => pmet_r_0198 in the cytoplasm. alpha-glucosidase (arm), encoded by MAL32 or IMA1 or MAL12 or IMA3 or IMA5 or IMA4.
- ATP + D-galactose + 1.24564e-05 prot_P04385 => ADP + alpha-D-galactose 1-phosphate + H+ in the cytoplasm. galactokinase (No1), encoded by GAL1.
- alpha-D-galactose 1-phosphate + H+ + UTP + 7.71605e-06 prot_P08431 => diphosphate + UDP-D-galactose in the cytoplasm. galactose-1-phosphate uridylyltransferase (No1), encoded by GAL7.
- UDP-D-galactose + 6.80828e-06 prot_P04397 => UDP-D-glucose in the cytoplasm. UDPglucose 4-epimerase (reversible) (No1), encoded by GAL10.
- UDP-D-glucose + 6.80828e-06 prot_P04397 => UDP-D-galactose in the cytoplasm. UDPglucose 4-epimerase (No1), encoded by GAL10.
- D-glucose 1-phosphate + UDP-D-galactose + 7.71605e-06 prot_P08431 => alpha-D-galactose 1-phosphate + UDP-D-glucose in the cytoplasm. UDPglucose--hexose-1-phosphate uridylyltransferase (reversible) (No1), encoded by GAL7.
- alpha-D-galactose 1-phosphate + UDP-D-glucose + 7.71605e-06 prot_P08431 => D-glucose 1-phosphate + UDP-D-galactose in the cytoplasm. UDPglucose--hexose-1-phosphate uridylyltransferase (No1), encoded by GAL7.
- D-glucose 1-phosphate + H+ + UTP => pmet_r_1084 in the cytoplasm. UTP-glucose-1-phosphate uridylyltransferase (arm), encoded by YHL012W or UGP1.
- D-glucose 1-phosphate => pmet_r_0888_REV in the cytoplasm. phosphoglucomutase (reversible) (arm), encoded by PGM2 or PGM1.
- diphosphate + UDP-D-glucose => pmet_r_1084_REV in the cytoplasm. UTP-glucose-1-phosphate uridylyltransferase (reversible) (arm), encoded by YHL012W or UGP1.
- ATP + D-fructose => pmet_r_0533 in the cytoplasm. hexokinase (D-fructose:ATP) (arm), encoded by NGK1 or HXK1 or HXK2.
- ATP + D-glucose => pmet_r_0534 in the cytoplasm. hexokinase (D-glucose:ATP) (arm), encoded by NGK1 or GLK1 or HXK1 or HXK2.
- ATP + D-mannose => pmet_r_0535 in the cytoplasm. hexokinase (D-mannose:ATP) (arm), encoded by NGK1 or HXK1 or HXK2.
- ATP + D-fructose 6-phosphate => pmet_r_0886 in the cytoplasm. phosphofructokinase (arm), encoded by PFK2 or (PFK1 and PFK2).
- ATP + sedoheptulose 7-phosphate => pmet_r_0887 in the cytoplasm. phosphofructokinase (s7p) (arm), encoded by PFK2 or (PFK1 and PFK2).
- D-glucose 6-phosphate => pmet_r_0888 in the cytoplasm. phosphoglucomutase (arm), encoded by PGM2 or PGM1.
- alpha-D-ribose 1-phosphate(2-) => pmet_r_0907 in the cytoplasm. phosphopentomutase (arm), encoded by PGM1 or PGM2 or PRM15.
- H2O [extracellular] + sucrose [extracellular] + 8.09848e-08 prot_P00724 [cytoplasm] => D-fructose [extracellular] + D-glucose [extracellular]. sucrose hydrolyzing enxyme (No1), encoded by SUC2.
- ribose-5-phosphate => pmet_r_0907_REV in the cytoplasm. phosphopentomutase (reversible) (arm), encoded by PGM1 or PGM2 or PRM15.

Genes: MAL32, IMA1, MAL12, IMA3, IMA5, IMA4, GAL1, GAL7, NGK1, HXK1, HXK2, GLK1, PFK2, PFK1, PGM2, PGM1, PRM15, SUC2, GAL10, YHL012W, UGP1